AGORA2 Escherichia coli SEPT362: Fatty acid synthesis
Organism: Escherichia coli SEPT362
127 reactions and 9 genes.

1. 2-methylpropionyl-ACPmalonyl-[acyl-carrier-protein] C-acyltransferase (decarboxylating), EC 2.3.1.41
   2-methylpropionyl-ACP,isobutyryl-ACP + H+ + Malonyl-[acyl-carrier protein] -> 4-methyl-3-oxo-pentanoyl-ACP + acyl carrier protein + CO2  (cytosol)
   Genes: A364_RS18780 and A364_RS18800

2. 4-methyl-3-oxo-pentanoyl-ACPNADP+ oxidoreductase, EC 1.1.1.100
   4-methyl-3-oxo-pentanoyl-ACP + H+ + NADPH <-> 4-methyl-3-hydroxy-pentanoyl-ACP + NADP+  (cytosol)
   Genes: A364_RS03430 or A364_RS18790

3. 3-methylbutanoyl-ACPmalonyl-[acyl-carrier-protein] C-acyltransferase (decarboxylating), EC 2.3.1.41
   3-methylbutanoyl-ACP,isovaleryl-ACP + H+ + Malonyl-[acyl-carrier protein] -> 5-methyl-3-oxo-hexanoyl-ACP + acyl carrier protein + CO2  (cytosol)
   Genes: A364_RS18780 and A364_RS18800

4. 5-methyl-3-oxo-hexanoyl-ACPNADP+ oxidoreductase, EC 1.1.1.100
   5-methyl-3-oxo-hexanoyl-ACP + H+ + NADPH <-> 5-methyl-3-hydroxy-hexanoyl-ACP + NADP+  (cytosol)
   Genes: A364_RS03430 or A364_RS18790

5. 5-methyl-3-hydroxy-hexanoyl-ACP hydro-lyase, EC 4.2.1.59
   5-methyl-3-hydroxy-hexanoyl-ACP -> 5-methyl-trans-hex-2-enoyl-ACP + H2O  (cytosol)

6. 5-methyl-trans-hex-2-enoyl-ACPNAD+ oxidoreductase (A-specific), EC 1.3.1.9
   5-methyl-trans-hex-2-enoyl-ACP + H+ + NADH -> 5-methyl-hexanoyl-ACP + NAD+  (cytosol)
   Genes: A364_RS17910

7. 5-methyl-hexanoyl-ACPmalonyl-[acyl-carrier-protein] C-acyltransferase (decarboxylating), EC 2.3.1.41
   5-methyl-hexanoyl-ACP + H+ + Malonyl-[acyl-carrier protein] -> 7-methyl-3-oxo-octanoyl-ACP + acyl carrier protein + CO2  (cytosol)
   Genes: A364_RS18780 and A364_RS18800

8. 7-methyl-3-oxo-octanoyl-ACPNADP+ oxidoreductase, EC 1.1.1.100
   7-methyl-3-oxo-octanoyl-ACP + H+ + NADPH <-> 7-methyl-3-hydroxy-octanoyl-ACP + NADP+  (cytosol)
   Genes: A364_RS18790 or A364_RS03430

9. 7-methyl-3-hydroxy-octanoyl-ACP hydro-lyase, EC 4.2.1.59
   7-methyl-3-hydroxy-octanoyl-ACP -> 7-methyl-trans-oct-2-enoyl-ACP + H2O  (cytosol)

10. 7-methyl-trans-oct-2-enoyl-ACPNAD+ oxidoreductase (A-specific), EC 1.3.1.9
   7-methyl-trans-oct-2-enoyl-ACP + H+ + NADH -> 7-methyl-octanoyl-ACP + NAD+  (cytosol)
   Genes: A364_RS17910

11. 7-methyl-octanoyl-ACPmalonyl-[acyl-carrier-protein] C-acyltransferase (decarboxylating), EC 2.3.1.41
   7-methyl-octanoyl-ACP + H+ + Malonyl-[acyl-carrier protein] -> 9-methyl-3-oxo-decanoyl-ACP + acyl carrier protein + CO2  (cytosol)
   Genes: A364_RS18780 and A364_RS18800

12. 9-methyl-3-oxo-decanoyl-ACPNADP+ oxidoreductase, EC 1.1.1.100
   9-methyl-3-oxo-decanoyl-ACP + H+ + NADPH <-> 9-methyl-3-hydroxy-decanoyl-ACP + NADP+  (cytosol)
   Genes: A364_RS18790 or A364_RS03430

13. 9-methyl-3-hydroxy-decanoyl-ACP hydro-lyase, EC 4.2.1.59
   9-methyl-3-hydroxy-decanoyl-ACP -> 9-methyl-trans-dec-2-enoyl-ACP + H2O  (cytosol)

14. 9-methyl-trans-dec-2-enoyl-ACPNAD+ oxidoreductase (A-specific), EC 1.3.1.9
   9-methyl-trans-dec-2-enoyl-ACP + H+ + NADH -> 9-methyl-decanoyl-ACP + NAD+  (cytosol)
   Genes: A364_RS17910

15. 9-methyl-decanoyl-ACPmalonyl-[acyl-carrier-protein] C-acyltransferase (decarboxylating), EC 2.3.1.41
   9-methyl-decanoyl-ACP + H+ + Malonyl-[acyl-carrier protein] -> 11-methyl-3-oxo-dodecanoyl-ACP + acyl carrier protein + CO2  (cytosol)
   Genes: A364_RS18780 and A364_RS18800

16. 11-methyl-3-oxo-dodecanoyl-ACPNADP+ oxidoreductase, EC 1.1.1.100
   11-methyl-3-oxo-dodecanoyl-ACP + H+ + NADPH <-> 11-methyl-3-hydroxy-dodecanoyl-ACP + NADP+  (cytosol)
   Genes: A364_RS03430 or A364_RS18790

17. 11-methyl-3-hydroxy-dodecanoyl-ACP hydro-lyase, EC 4.2.1.59
   11-methyl-3-hydroxy-dodecanoyl-ACP -> 11-methyl-trans-dodec-2-enoyl-ACP + H2O  (cytosol)

18. 11-methyl-trans-dodec-2-enoyl-ACPNAD+ oxidoreductase (A-specific), EC 1.3.1.9
   11-methyl-trans-dodec-2-enoyl-ACP + H+ + NADH -> 11-methyl-dodecanoyl-ACP + NAD+  (cytosol)
   Genes: A364_RS17910

19. 11-methyl-dodecanoyl-ACPmalonyl-[acyl-carrier-protein] C-acyltransferase (decarboxylating), EC 2.3.1.41
   11-methyl-dodecanoyl-ACP + H+ + Malonyl-[acyl-carrier protein] -> 13-methyl-3-oxo-tetra-decanoyl-ACP + acyl carrier protein + CO2  (cytosol)
   Genes: A364_RS18800 and A364_RS18780

20. 13-methyl-3-oxo-tetra-decanoyl-ACPNADP+ oxidoreductase, EC 1.1.1.100
   13-methyl-3-oxo-tetra-decanoyl-ACP + H+ + NADPH <-> 13-methyl-3-hydroxy-tetra-decanoyl-ACP + NADP+  (cytosol)
   Genes: A364_RS03430 or A364_RS18790

21. 13-methyl-3-hydroxy-tetra-decanoyl-ACP hydro-lyase, EC 4.2.1.59
   13-methyl-3-hydroxy-tetra-decanoyl-ACP -> 13-methyl-trans-tetra-dec-2-enoyl-ACP + H2O  (cytosol)

22. 13-methyl-trans-tetra-dec-2-enoyl-ACPNAD+ oxidoreductase (A-specific), EC 1.3.1.9
   13-methyl-trans-tetra-dec-2-enoyl-ACP + H+ + NADH -> 13-methyl-tetra-decanoyl-ACP + NAD+  (cytosol)
   Genes: A364_RS17910

23. 13-methyl-tetra-decanoyl-ACPmalonyl-[acyl-carrier-protein] C-acyltransferase (decarboxylating), EC 2.3.1.41
   13-methyl-tetra-decanoyl-ACP + H+ + Malonyl-[acyl-carrier protein] -> 15-methyl-3-oxo-hexa-decanoyl-ACP + acyl carrier protein + CO2  (cytosol)
   Genes: A364_RS18780 and A364_RS18800

24. 15-methyl-3-oxo-hexa-decanoyl-ACPNADP+ oxidoreductase, EC 1.1.1.100
   15-methyl-3-oxo-hexa-decanoyl-ACP + H+ + NADPH <-> 15-methyl-3-hydroxy-hexa-decanoyl-ACP + NADP+  (cytosol)
   Genes: A364_RS18790 or A364_RS03430

25. 15-methyl-3-hydroxy-hexa-decanoyl-ACP hydro-lyase, EC 4.2.1.59
   15-methyl-3-hydroxy-hexa-decanoyl-ACP -> 15-methyl-trans-hexa-dec-2-enoyl-ACP + H2O  (cytosol)

26. 15-methyl-trans-hexa-dec-2-enoyl-ACPNAD+ oxidoreductase (A-specific), EC 1.3.1.9
   15-methyl-trans-hexa-dec-2-enoyl-ACP + H+ + NADH -> 15-methyl-hexa-decanoyl-ACP + NAD+  (cytosol)
   Genes: A364_RS17910

27. 4-methyl-3-oxo-hexanoyl-ACPmalonyl-[acyl-carrier-protein] C-acyltransferase (decarboxylating), EC 2.3.1.41
   2-methylbutanoyl-ACP,2-methylbutyryl-ACP + H+ + Malonyl-[acyl-carrier protein] -> 4-methyl-3-oxo-hexanoyl-ACP + acyl carrier protein + CO2  (cytosol)
   Genes: A364_RS18780 and A364_RS18800

28. 4-methyl-3-oxo-hexanoyl-ACPNADP+ oxidoreductase, EC 1.1.1.100
   4-methyl-3-oxo-hexanoyl-ACP + H+ + NADPH <-> 4-methyl-3-hydroxy-hexanoyl-ACP + NADP+  (cytosol)
   Genes: A364_RS18790 or A364_RS03430

29. 4-methyl-3-hydroxy-hexanoyl-ACP hydro-lyase, EC 4.2.1.59
   4-methyl-3-hydroxy-hexanoyl-ACP -> 4-methyl-trans-hex-2-enoyl-ACP + H2O  (cytosol)

30. 4-methyl-trans-hex-2-enoyl-ACPNAD+ oxidoreductase (A-specific), EC 1.3.1.9
   4-methyl-trans-hex-2-enoyl-ACP + H+ + NADH -> 4-methyl-hexanoyl-ACP + NAD+  (cytosol)
   Genes: A364_RS17910

31. 4-methyl-hexanoyl-ACPmalonyl-[acyl-carrier-protein] C-acyltransferase (decarboxylating), EC 2.3.1.41
   4-methyl-hexanoyl-ACP + H+ + Malonyl-[acyl-carrier protein] -> 6-methyl-3-oxo-octanoyl-ACP + acyl carrier protein + CO2  (cytosol)
   Genes: A364_RS18780 and A364_RS18800

32. 6-methyl-3-oxo-octanoyl-ACPNADP+ oxidoreductase, EC 1.1.1.100
   6-methyl-3-oxo-octanoyl-ACP + H+ + NADPH <-> 6-methyl-3-hydroxy-octanoyl-ACP + NADP+  (cytosol)
   Genes: A364_RS03430 or A364_RS18790

33. 6-methyl-3-hydroxy-octanoyl-ACP hydro-lyase, EC 4.2.1.59
   6-methyl-3-hydroxy-octanoyl-ACP -> 6-methyl-trans-oct-2-enoyl-ACP + H2O  (cytosol)

34. 6-methyl-trans-oct-2-enoyl-ACPNAD+ oxidoreductase (A-specific), EC 1.3.1.9
   6-methyl-trans-oct-2-enoyl-ACP + H+ + NADH -> 6-methyl-octanoyl-ACP + NAD+  (cytosol)
   Genes: A364_RS17910

35. 6-methyl-octanoyl-ACPmalonyl-[acyl-carrier-protein] C-acyltransferase (decarboxylating), EC 2.3.1.41
   6-methyl-octanoyl-ACP + H+ + Malonyl-[acyl-carrier protein] -> 8-methyl-3-oxo-decanoyl-ACP + acyl carrier protein + CO2  (cytosol)
   Genes: A364_RS18800 and A364_RS18780

36. 8-methyl-3-oxo-decanoyl-ACPNADP+ oxidoreductase, EC 1.1.1.100
   8-methyl-3-oxo-decanoyl-ACP + H+ + NADPH <-> 8-methyl-3-hydroxy-decanoyl-ACP + NADP+  (cytosol)
   Genes: A364_RS18790 or A364_RS03430

37. 8-methyl-3-hydroxy-decanoyl-ACP hydro-lyase, EC 4.2.1.59
   8-methyl-3-hydroxy-decanoyl-ACP -> 8-methyl-trans-dec-2-enoyl-ACP + H2O  (cytosol)

38. 8-methyl-trans-dec-2-enoyl-ACPNAD+ oxidoreductase (A-specific), EC 1.3.1.9
   8-methyl-trans-dec-2-enoyl-ACP + H+ + NADH -> 8-methyl-decanoyl-ACP + NAD+  (cytosol)
   Genes: A364_RS17910

39. 8-methyl-decanoyl-ACPmalonyl-[acyl-carrier-protein] C-acyltransferase (decarboxylating), EC 2.3.1.41
   8-methyl-decanoyl-ACP + H+ + Malonyl-[acyl-carrier protein] -> 10-methyl-3-oxo-dodecanoyl-ACP + acyl carrier protein + CO2  (cytosol)
   Genes: A364_RS18780 and A364_RS18800

40. 10-methyl-3-oxo-dodecanoyl-ACPNADP+ oxidoreductase, EC 1.1.1.100
   10-methyl-3-oxo-dodecanoyl-ACP + H+ + NADPH <-> 10-methyl-3-hydroxy-dodecanoyl-ACP + NADP+  (cytosol)
   Genes: A364_RS18790 or A364_RS03430

41. 10-methyl-3-hydroxy-dodecanoyl-ACP hydro-lyase, EC 4.2.1.59
   10-methyl-3-hydroxy-dodecanoyl-ACP -> 10-methyl-trans-dodec-2-enoyl-ACP + H2O  (cytosol)

42. 10-methyl-trans-dodec-2-enoyl-ACPNAD+ oxidoreductase (A-specific), EC 1.3.1.9
   10-methyl-trans-dodec-2-enoyl-ACP + H+ + NADH -> 10-methyl-dodecanoyl-ACP + NAD+  (cytosol)
   Genes: A364_RS17910

43. 10-methyl-dodecanoyl-ACPmalonyl-[acyl-carrier-protein] C-acyltransferase (decarboxylating), EC 2.3.1.41
   10-methyl-dodecanoyl-ACP + H+ + Malonyl-[acyl-carrier protein] -> 12-methyl-3-oxo-tetra-decanoyl-ACP + acyl carrier protein + CO2  (cytosol)
   Genes: A364_RS18800 and A364_RS18780

44. 12-methyl-3-oxo-tetra-decanoyl-ACPNADP+ oxidoreductase, EC 1.1.1.100
   12-methyl-3-oxo-tetra-decanoyl-ACP + H+ + NADPH <-> 12-methyl-3-hydroxy-tetra-decanoyl-ACP + NADP+  (cytosol)
   Genes: A364_RS03430 or A364_RS18790

45. 12-methyl-3-hydroxy-tetra-decanoyl-ACP hydro-lyase, EC 4.2.1.59
   12-methyl-3-hydroxy-tetra-decanoyl-ACP -> 12-methyl-trans-tetra-dec-2-enoyl-ACP + H2O  (cytosol)

46. 12-methyl-trans-tetra-dec-2-enoyl-ACPNAD+ oxidoreductase (A-specific), EC 1.3.1.9
   12-methyl-trans-tetra-dec-2-enoyl-ACP + H+ + NADH -> 12-methyl-tetra-decanoyl-ACP + NAD+  (cytosol)
   Genes: A364_RS17910

47. 12-methyl-tetra-decanoyl-ACPmalonyl-[acyl-carrier-protein] C-acyltransferase (decarboxylating), EC 2.3.1.41
   12-methyl-tetra-decanoyl-ACP + H+ + Malonyl-[acyl-carrier protein] -> 14-methyl-3-oxo-hexa-decanoyl-ACP + acyl carrier protein + CO2  (cytosol)
   Genes: A364_RS18800 and A364_RS18780

48. 14-methyl-3-oxo-hexa-decanoyl-ACPNADP+ oxidoreductase, EC 1.1.1.100
   14-methyl-3-oxo-hexa-decanoyl-ACP + H+ + NADPH <-> 14-methyl-3-hydroxy-hexa-decanoyl-ACP + NADP+  (cytosol)
   Genes: A364_RS03430 or A364_RS18790

49. 14-methyl-3-hydroxy-hexa-decanoyl-ACP hydro-lyase, EC 4.2.1.59
   14-methyl-3-hydroxy-hexa-decanoyl-ACP -> 14-methyl-trans-hexa-dec-2-enoyl-ACP + H2O  (cytosol)

50. 14-methyl-trans-hexa-dec-2-enoyl-ACPNAD+ oxidoreductase (A-specific), EC 1.3.1.9
   14-methyl-trans-hexa-dec-2-enoyl-ACP + H+ + NADH -> 14-methyl-hexa-decanoyl-ACP + NAD+  (cytosol)
   Genes: A364_RS17910

51. 10-methyl-trans-undec-2-enoyl-ACPNAD+ oxidoreductase (A-specific), EC 1.3.1.9
   10-methyl-trans-undec-2-enoyl-ACP + H+ + NADH -> 10-methyl-undecanoyl-ACP + NAD+  (cytosol)
   Genes: A364_RS17910

52. 10-methyl-undecanoyl-ACPmalonyl-[acyl-carrier-protein] C-acyltransferase (decarboxylating), EC 2.3.1.41
   10-methyl-undecanoyl-ACP + H+ + Malonyl-[acyl-carrier protein] -> 12-methyl-3-oxo-tridecanoyl-ACP + acyl carrier protein + CO2  (cytosol)
   Genes: A364_RS18800 and A364_RS18780

53. 12-methyl-3-oxo-tridecanoyl-ACPNADP+ oxidoreductase, EC 1.1.1.100
   12-methyl-3-oxo-tridecanoyl-ACP + H+ + NADPH <-> 12-methyl-3-hydroxy-tridecanoyl-ACP + NADP+  (cytosol)
   Genes: A364_RS18790 or A364_RS03430

54. 12-methyl-trans-tridec-2-enoyl-ACPNAD+ oxidoreductase (A-specific), EC 1.3.1.9
   12-methyl-trans-tridec-2-enoyl-ACP + H+ + NADH -> 12-methyl-tridecanoyl-ACP + NAD+  (cytosol)
   Genes: A364_RS17910

55. 12-methyl-tridecanoyl-ACPmalonyl-[acyl-carrier-protein] C-acyltransferase (decarboxylating), EC 2.3.1.41
   12-methyl-tridecanoyl-ACP + H+ + Malonyl-[acyl-carrier protein] -> 14-methyl-3-oxo-pentadecanoyl-ACP + acyl carrier protein + CO2  (cytosol)
   Genes: A364_RS18800 and A364_RS18780

56. 14-methyl-3-oxo-pentadecanoyl-ACPNADP+ oxidoreductase, EC 1.1.1.100
   14-methyl-3-oxo-pentadecanoyl-ACP + H+ + NADPH <-> 14-methyl-3-hydroxy-pentadecanoyl-ACP + NADP+  (cytosol)
   Genes: A364_RS18790 or A364_RS03430

57. 14-methyl-trans-pentadec-2-enoyl-ACPNAD+ oxidoreductase (A-specific), EC 1.3.1.9
   14-methyl-trans-pentadec-2-enoyl-ACP + H+ + NADH -> 14-methyl-pentadecanoyl-ACP + NAD+  (cytosol)
   Genes: A364_RS17910

58. 4-methyl-trans-pent-2-enoyl-ACPNAD+ oxidoreductase (A-specific), EC 1.3.1.9
   4-methyl-trans-pent-2-enoyl-ACP + H+ + NADH -> 4-methyl-pentanoyl-ACP + NAD+  (cytosol)
   Genes: A364_RS17910

59. 4-methyl-pentanoyl-ACPmalonyl-[acyl-carrier-protein] C-acyltransferase (decarboxylating), EC 2.3.1.41
   4-methyl-pentanoyl-ACP + H+ + Malonyl-[acyl-carrier protein] -> 6-methyl-3-oxo-heptanoyl-ACP + acyl carrier protein + CO2  (cytosol)
   Genes: A364_RS18780 and A364_RS18800

60. 6-methyl-3-oxo-heptanoyl-ACPNADP+ oxidoreductase, EC 1.1.1.100
   6-methyl-3-oxo-heptanoyl-ACP + H+ + NADPH <-> 6-methyl-3-hydroxy-heptanoyl-ACP + NADP+  (cytosol)
   Genes: A364_RS18790 or A364_RS03430

61. 6-methyl-trans-hept-2-enoyl-ACPNAD+ oxidoreductase (A-specific), EC 1.3.1.9
   6-methyl-trans-hept-2-enoyl-ACP + H+ + NADH -> 6-methyl-heptanoyl-ACP + NAD+  (cytosol)
   Genes: A364_RS17910

62. 6-methyl-heptanoyl-ACPmalonyl-[acyl-carrier-protein] C-acyltransferase (decarboxylating), EC 2.3.1.41
   6-methyl-heptanoyl-ACP + H+ + Malonyl-[acyl-carrier protein] -> 8-methyl-3-oxo-nonanoyl-ACP + acyl carrier protein + CO2  (cytosol)
   Genes: A364_RS18780 and A364_RS18800

63. 8-methyl-3-oxo-nonanoyl-ACPNADP+ oxidoreductase, EC 1.1.1.100
   8-methyl-3-oxo-nonanoyl-ACP + H+ + NADPH <-> 8-methyl-3-hydroxy-nonanoyl-ACP + NADP+  (cytosol)
   Genes: A364_RS18790 or A364_RS03430

64. 8-methyl-trans-non-2-enoyl-ACPNAD+ oxidoreductase (A-specific), EC 1.3.1.9
   8-methyl-trans-non-2-enoyl-ACP + H+ + NADH -> 8-methyl-nonanoyl-ACP + NAD+  (cytosol)
   Genes: A364_RS17910

65. 8-methyl-nonanoyl-ACPmalonyl-[acyl-carrier-protein] C-acyltransferase (decarboxylating), EC 2.3.1.41
   8-methyl-nonanoyl-ACP + H+ + Malonyl-[acyl-carrier protein] -> 10-methyl-3-oxo-undecanoyl-ACP + acyl carrier protein + CO2  (cytosol)
   Genes: A364_RS18800 and A364_RS18780

66. 10-methyl-3-oxo-undecanoyl-ACPNADP+ oxidoreductase, EC 1.1.1.100
   10-methyl-3-oxo-undecanoyl-ACP + H+ + NADPH <-> 10-methyl-3-hydroxy-undecanoyl-ACP + NADP+  (cytosol)
   Genes: A364_RS18790 or A364_RS03430

67. 3-hydroxyacyl-CoA dehydratase (3-hydroxyisobutyryl-CoA), EC 4.2.1.17
   2-Methylprop-2-enoyl-CoA + H2O -> (S)-3-Hydroxyisobutyryl-CoA  (cytosol)
   Genes: A364_RS05265 or A364_RS13090

68. 3-hydroxyacyl-CoA ((R)-3-hydroxybutanoyl-CoA), EC 4.2.1.55
   (R)-3-hydroxybutanoyl-CoA(4-) <-> crotonoyl-CoA(4-) + H2O  (cytosol)
   Genes: A364_RS03440

69. 3-hydroxyacyl-CoA dehydratase (3-hydroxybutanoyl-CoA), EC 4.2.1.17
   (S)-3-hydroxybutanoyl-CoA(4-) <-> crotonoyl-CoA(4-) + H2O  (cytosol)
   Genes: A364_RS05265 or A364_RS13090

70. 2-Methylprop-2-enoyl-CoA (2-Methylbut-2-enoyl-CoA), EC 4.2.1.17
   2-methylcrotonoyl-CoA(4-) + H2O <-> (2S,3S)-3-hydroxy-2-methylbutanoyl-CoA(4-)  (cytosol)
   Genes: A364_RS13090 or A364_RS05265

71. 3-hydroxyacyl-CoA dehydrogenase (2-Methylacetoacetyl-CoA), EC 1.1.1.35
   (2S,3S)-3-hydroxy-2-methylbutanoyl-CoA(4-) + NAD+ <-> 2-methylacetoacetyl-CoA(4-) + H+ + NADH  (cytosol)
   Genes: unknown gene and (A364_RS05265 or A364_RS13090)

72. Fatty-Acid- Coenzyme A Ligase (Tetradecanoate), EC 6.2.1.3
   ATP + CoA + tetradecanoate (n-C14:0) -> AMP + Diphosphate + Tetradecanoyl-CoA (n-C14:0CoA)  (cytosol)
   Genes: A364_RS15800

73. C160 Fatty Acid Activation, EC 6.2.1.3
   ATP + CoA + Hexadecanoate (n-C16:0) -> AMP + Palmitoyl-CoA (n-C16:0CoA) + Diphosphate  (cytosol)
   Genes: A364_RS15800

74. Fatty-Acid- Coenzyme A Ligase (Hexadecenoate)
   ATP + CoA + Hexadecenoate (n-C16:1) <-> AMP + Hexadecenoyl-CoA (n-C16:1CoA) + Diphosphate  (cytosol)
   Genes: A364_RS15800

75. C180 Fatty Acid Activation, EC 6.2.1.3
   ATP + CoA + octadecanoate (n-C18:0) -> AMP + Diphosphate + Stearoyl-CoA (n-C18:0CoA)  (cytosol)
   Genes: A364_RS15800

76. C181 Fatty Acid Activation, EC 6.2.1.3
   ATP + CoA + octadecenoate (n-C18:1) -> AMP + Octadecenoyl-CoA (n-C18:1CoA) + Diphosphate  (cytosol)
   Genes: A364_RS15800

77. fatty-acid--CoA ligase (ANTEISO15), EC 6.2.1.3
   ATP + CoA + Fatty acid (Anteiso-C15:0) <-> fa4coa,Anteiso-C15:0 CoA Anteisopentadecanoyl-CoA + AMP + Diphosphate  (cytosol)
   Genes: A364_RS15800

78. fatty-acid--CoA ligase (ANTEISO17), EC 6.2.1.3
   ATP + CoA + Fatty acid (Anteiso-C17:0) <-> fa12coa,Anteiso-C17:0 CoA Anteisoheptadecanoyl-CoA + AMP + Diphosphate  (cytosol)
   Genes: A364_RS15800

79. fatty-acid--CoA ligase (ISO14), EC 6.2.1.3
   ATP + CoA + Fatty acid (Iso-C14:0) <-> AMP + fa1coa,Iso-C14:0 CoA Isotetradecanoyl-CoA + Diphosphate  (cytosol)
   Genes: A364_RS15800

80. fatty-acid--CoA ligase (ISO15), EC 6.2.1.3
   ATP + CoA + Fatty acid (Iso-C15:0) <-> AMP + fa3coa,Iso-C15:0 CoA Isopentadecanoyl-CoA + Diphosphate  (cytosol)
   Genes: A364_RS15800

81. fatty-acid--CoA ligase (ISO16), EC 6.2.1.3
   ATP + CoA + Fatty acid (iso-C16:0) <-> AMP + fa6coa,Iso-C16:0 CoA Isohexadecanoyl-CoA + Diphosphate  (cytosol)
   Genes: A364_RS15800

82. fatty-acid--CoA ligase (ISO17), EC 6.2.1.3
   ATP + CoA + Fatty acid (Iso-C17:0) <-> AMP + fa11coa, Iso-C17:0 CoA Isoheptadecanoyl-CoA + Diphosphate  (cytosol)
   Genes: A364_RS15800

83. 3-hydroxyacyl-CoA dehydrogenase (acetoacetyl-CoA), EC 1.1.1.35
   Acetoacetyl-CoA + H+ + NADH <-> (S)-3-hydroxybutanoyl-CoA(4-) + NAD+  (cytosol)
   Genes: unknown gene and (A364_RS05265 or A364_RS13090)

84. 3-hydroxyacyl-CoA dehydrogenase (3-oxohexanoyl-CoA), EC 1.1.1.35
   3-Oxohexanoyl-CoA + H+ + NADH <-> (S)-3-Hydroxyhexanoyl-CoA + NAD+  (cytosol)
   Genes: (A364_RS05265 or A364_RS13090) and unknown gene

85. 3-hydroxyacyl-CoA dehydrogenase (3-oxooctanoyl-CoA), EC 1.1.1.35
   3-Oxooctanoyl-CoA + H+ + NADH <-> (S)-3-Hydroxyoctanoyl-CoA + NAD+  (cytosol)
   Genes: (A364_RS05265 or A364_RS13090) and unknown gene

86. 3-hydroxyacyl-CoA dehydratase (3-hydroxyoctanoyl-CoA), EC 4.2.1.17
   (S)-3-Hydroxyoctanoyl-CoA <-> H2O + trans-Oct-2-enoyl-CoA  (cytosol)
   Genes: A364_RS05265 or A364_RS13090

87. 3-hydroxyacyl-CoA dehydrogenase (3-oxodecanoyl-CoA), EC 1.1.1.35
   3-Oxodecanoyl-CoA + H+ + NADH <-> (S)-3-Hydroxydecanoyl-CoA + NAD+  (cytosol)
   Genes: unknown gene and (A364_RS13090 or A364_RS05265)

88. 3-hydroxyacyl-CoA dehydratase (3-hydroxydecanoyl-CoA), EC 4.2.1.17
   (S)-3-Hydroxydecanoyl-CoA <-> trans-Dec-2-enoyl-CoA + H2O  (cytosol)
   Genes: A364_RS13090 or A364_RS05265

89. 3-hydroxyacyl-CoA dehydrogenase (3-oxododecanoyl-CoA), EC 1.1.1.35
   3-Oxododecanoyl-CoA + H+ + NADH <-> (S)-3-Hydroxydodecanoyl-CoA + NAD+  (cytosol)
   Genes: (A364_RS13090 or A364_RS05265) and unknown gene

90. 3-hydroxyacyl-CoA dehydratase (3-hydroxydodecanoyl-CoA), EC 4.2.1.17
   (S)-3-Hydroxydodecanoyl-CoA <-> trans-Dodec-2-enoyl-CoA + H2O  (cytosol)
   Genes: A364_RS05265 or A364_RS13090

91. 3-hydroxyacyl-CoA dehydrogenase (3-oxotetradecanoyl-CoA), EC 1.1.1.35
   3-Oxotetradecanoyl-CoA + H+ + NADH <-> (S)-3-Hydroxytetradecanoyl-CoA + NAD+  (cytosol)
   Genes: (A364_RS05265 or A364_RS13090) and unknown gene

92. 3-hydroxyacyl-CoA dehydratase (3-hydroxytetradecanoyl-CoA), EC 4.2.1.17
   (S)-3-Hydroxytetradecanoyl-CoA <-> H2O + trans-Tetradec-2-enoyl-CoA  (cytosol)
   Genes: A364_RS13090 or A364_RS05265

93. 3-hydroxyacyl-CoA dehydrogenase (3-oxohexadecanoyl-CoA), EC 1.1.1.35
   3-oxopalmitoyl-CoA(4-) + H+ + NADH <-> (S)-3-Hydroxyhexadecanoyl-CoA + NAD+  (cytosol)
   Genes: unknown gene and (A364_RS05265 or A364_RS13090)

94. 3-hydroxyacyl-CoA dehydratase (3-hydroxyhexadecanoyl-CoA), EC 4.2.1.17
   (S)-3-Hydroxyhexadecanoyl-CoA <-> H2O + trans-Hexadec-2-enoyl-CoA  (cytosol)
   Genes: A364_RS05265 or A364_RS13090

95. 3-hydroxyadipyl-CoA dehydrogenase (NADH), EC 1.1.1.35
   (3S)-3-Hydroxyadipyl-CoA + NAD+ -> H+ + NADH + 3-Oxoadipyl-CoA  (cytosol)
   Genes: unknown gene and (A364_RS13090 or A364_RS05265)

96. beta-ketoacyl-ACP synthase, EC 2.3.1.41
   Acetyl-ACP + H+ + Malonyl-[acyl-carrier protein] -> acyl carrier protein + Acetoacetyl-ACP + CO2  (cytosol)
   Genes: A364_RS18780 and A364_RS18800

97. 3-oxoacyl-[acyl-carrier-protein] reductase (n-C4:0), EC 1.1.1.100
   Acetoacetyl-ACP + H+ + NADPH <-> (3R)-3-Hydroxyacyl-[acyl-carrier protein] + NADP+  (cytosol)
   Genes: A364_RS18790 or A364_RS03430

98. 3-hydroxyacyl-[acyl-carrier-protein] dehydratase (n-C4:0), EC 4.2.1.59
   (3R)-3-Hydroxyacyl-[acyl-carrier protein] -> But-2-enoyl-[acyl-carrier protein] + H2O  (cytosol)

99. enoyl-[acyl-carrier-protein] reductase (NADH) (n-C4:0), EC 1.3.1.9
   But-2-enoyl-[acyl-carrier protein] + H+ + NADH -> Butyryl-ACP (n-C4:0ACP) + NAD+  (cytosol)
   Genes: A364_RS17910

100. 3-oxoacyl-[acyl-carrier-protein] synthase (n-C6:0), EC 2.3.1.41
   Butyryl-ACP (n-C4:0ACP) + H+ + Malonyl-[acyl-carrier protein] -> 3-Oxohexanoyl-[acyl-carrier protein] + acyl carrier protein + CO2  (cytosol)
   Genes: A364_RS18800 and A364_RS18780

101. 3-oxoacyl-[acyl-carrier-protein] reductase (n-C6:0), EC 1.1.1.100
   3-Oxohexanoyl-[acyl-carrier protein] + H+ + NADPH <-> (R)-3-Hydroxyhexanoyl-[acyl-carrier protein] + NADP+  (cytosol)
   Genes: A364_RS18790 or A364_RS03430

102. 3-hydroxyacyl-[acyl-carrier-protein] dehydratase (n-C6:0), EC 4.2.1.59
   (R)-3-Hydroxyhexanoyl-[acyl-carrier protein] -> H2O + trans-Hex-2-enoyl-[acyl-carrier protein]  (cytosol)

103. enoyl-[acyl-carrier-protein] reductase (NADH) (n-C6:0), EC 1.3.1.9
   H+ + NADH + trans-Hex-2-enoyl-[acyl-carrier protein] -> Hexanoyl-ACP (n-C6:0ACP) + NAD+  (cytosol)
   Genes: A364_RS17910

104. 3-oxoacyl-[acyl-carrier-protein] synthase (n-C8:0), EC 2.3.1.41
   H+ + Hexanoyl-ACP (n-C6:0ACP) + Malonyl-[acyl-carrier protein] -> 3-Oxooctanoyl-[acyl-carrier protein] + acyl carrier protein + CO2  (cytosol)
   Genes: A364_RS18800 and A364_RS18780

105. 3-oxoacyl-[acyl-carrier-protein] reductase (n-C8:0), EC 1.1.1.100
   3-Oxooctanoyl-[acyl-carrier protein] + H+ + NADPH <-> (R)-3-Hydroxyoctanoyl-[acyl-carrier protein] + NADP+  (cytosol)
   Genes: A364_RS03430 or A364_RS18790

106. 3-hydroxyacyl-[acyl-carrier-protein] dehydratase (n-C8:0), EC 4.2.1.59
   (R)-3-Hydroxyoctanoyl-[acyl-carrier protein] -> H2O + trans-Oct-2-enoyl-[acyl-carrier protein]  (cytosol)

107. enoyl-[acyl-carrier-protein] reductase (NADH) (n-C8:0), EC 1.3.1.9
   H+ + NADH + trans-Oct-2-enoyl-[acyl-carrier protein] -> NAD+ + Octanoyl-ACP (n-C8:0ACP)  (cytosol)
   Genes: A364_RS17910

108. 3-oxoacyl-[acyl-carrier-protein] synthase (n-C10:0), EC 2.3.1.41
   H+ + Malonyl-[acyl-carrier protein] + Octanoyl-ACP (n-C8:0ACP) -> 3-Oxodecanoyl-[acyl-carrier protein] + acyl carrier protein + CO2  (cytosol)
   Genes: A364_RS18780 and A364_RS18800

109. 3-oxoacyl-[acyl-carrier-protein] reductase (n-C10:0), EC 1.1.1.100
   3-Oxodecanoyl-[acyl-carrier protein] + H+ + NADPH <-> (R)-3-Hydroxydecanoyl-[acyl-carrier protein] + NADP+  (cytosol)
   Genes: A364_RS03430 or A364_RS18790

110. 3-hydroxyacyl-[acyl-carrier-protein] dehydratase (n-C10:0), EC 4.2.1.59
   (R)-3-Hydroxydecanoyl-[acyl-carrier protein] -> H2O + trans-Dec-2-enoyl-[acyl-carrier protein]  (cytosol)

111. enoyl-[acyl-carrier-protein] reductase (NADH) (n-C10:0), EC 1.3.1.9
   H+ + NADH + trans-Dec-2-enoyl-[acyl-carrier protein] -> Decanoyl-ACP (n-C10:0ACP) + NAD+  (cytosol)
   Genes: A364_RS17910

112. 3-oxoacyl-[acyl-carrier-protein] synthase (n-C12:0), EC 2.3.1.41
   Decanoyl-ACP (n-C10:0ACP) + H+ + Malonyl-[acyl-carrier protein] -> 3-Oxododecanoyl-[acyl-carrier protein] + acyl carrier protein + CO2  (cytosol)
   Genes: A364_RS18800 and A364_RS18780

113. 3-oxoacyl-[acyl-carrier-protein] reductase (n-C12:0), EC 1.1.1.100
   3-Oxododecanoyl-[acyl-carrier protein] + H+ + NADPH <-> (R)-3-Hydroxydodecanoyl-[acyl-carrier protein] + NADP+  (cytosol)
   Genes: A364_RS18790 or A364_RS03430

114. 3-hydroxyacyl-[acyl-carrier-protein] dehydratase (n-C12:0), EC 4.2.1.59
   (R)-3-Hydroxydodecanoyl-[acyl-carrier protein] -> H2O + trans-Dodec-2-enoyl-[acyl-carrier protein]  (cytosol)

115. enoyl-[acyl-carrier-protein] reductase (NADH) (n-C12:0), EC 1.3.1.9
   H+ + NADH + trans-Dodec-2-enoyl-[acyl-carrier protein] -> Dodecanoyl-ACP (n-C12:0ACP) + NAD+  (cytosol)
   Genes: A364_RS17910

116. 3-oxoacyl-[acyl-carrier-protein] synthase (n-C14:0), EC 2.3.1.41
   Dodecanoyl-ACP (n-C12:0ACP) + H+ + Malonyl-[acyl-carrier protein] -> 3-Oxotetradecanoyl-[acyl-carrier protein] + acyl carrier protein + CO2  (cytosol)
   Genes: A364_RS18780 and A364_RS18800

117. 3-oxoacyl-[acyl-carrier-protein] reductase (n-C14:0), EC 1.1.1.100
   3-Oxotetradecanoyl-[acyl-carrier protein] + H+ + NADPH <-> (R)-3-Hydroxytetradecanoyl-[acyl-carrier protein] + NADP+  (cytosol)
   Genes: A364_RS18790 or A364_RS03430

118. 3-hydroxyacyl-[acyl-carrier-protein] dehydratase (n-C14:0), EC 4.2.1.59
   (R)-3-Hydroxytetradecanoyl-[acyl-carrier protein] -> H2O + trans-Tetradec-2-enoyl-[acyl-carrier protein]  (cytosol)

119. enoyl-[acyl-carrier-protein] reductase (NADH) (n-C14:0), EC 1.3.1.9
   H+ + NADH + trans-Tetradec-2-enoyl-[acyl-carrier protein] -> Myristoyl-ACP (n-C14:0ACP) + NAD+  (cytosol)
   Genes: A364_RS17910

120. 3-oxoacyl-[acyl-carrier-protein] synthase (n-C16:0), EC 2.3.1.41
   H+ + Malonyl-[acyl-carrier protein] + Myristoyl-ACP (n-C14:0ACP) -> 3-Oxohexadecanoyl-[acyl-carrier protein] + acyl carrier protein + CO2  (cytosol)
   Genes: A364_RS18800 and A364_RS18780

121. 3-oxoacyl-[acyl-carrier-protein] reductase (n-C16:0), EC 1.1.1.100
   3-Oxohexadecanoyl-[acyl-carrier protein] + H+ + NADPH <-> R-3-hydroxypalmitoyl-[acyl-carrier protein] + NADP+  (cytosol)
   Genes: A364_RS18790 or A364_RS03430

122. 3-hydroxyacyl-[acyl-carrier-protein] dehydratase (n-C16:0), EC 4.2.1.59
   R-3-hydroxypalmitoyl-[acyl-carrier protein] -> H2O + trans-Hexadec-2-enoyl-[acyl-carrier protein]  (cytosol)

123. enoyl-[acyl-carrier-protein] reductase (NADH) (n-C16:0), EC 1.3.1.9
   H+ + NADH + trans-Hexadec-2-enoyl-[acyl-carrier protein] -> NAD+ + Palmitoyl-ACP (n-C16:0ACP)  (cytosol)
   Genes: A364_RS17910

124. 3-oxoacyl-[acyl-carrier-protein] synthase (n-C18:0), EC 2.3.1.41
   H+ + Malonyl-[acyl-carrier protein] + Palmitoyl-ACP (n-C16:0ACP) -> 3-Oxooctadecanoyl-[acyl-carrier protein] + acyl carrier protein + CO2  (cytosol)
   Genes: A364_RS18800 and A364_RS18780

125. 3-oxoacyl-[acyl-carrier-protein] reductase (n-C18:0), EC 1.1.1.100
   3-Oxooctadecanoyl-[acyl-carrier protein] + H+ + NADPH <-> (R)-3-Hydroxyoctadecanoyl-[acyl-carrier protein] + NADP+  (cytosol)
   Genes: A364_RS03430 or A364_RS18790

126. 3-hydroxyacyl-[acyl-carrier-protein] dehydratase (n-C18:0), EC 4.2.1.59
   (R)-3-Hydroxyoctadecanoyl-[acyl-carrier protein] -> H2O + trans-octadec-2-enoyl-[acyl-carrier protein]  (cytosol)

127. enoyl-[acyl-carrier-protein] reductase (NADH) (n-C18:0), EC 1.3.1.9
   H+ + NADH + trans-octadec-2-enoyl-[acyl-carrier protein] -> NAD+ + Octadecanoyl-ACP (n-C18:0ACP)  (cytosol)
   Genes: A364_RS17910